A KEGG organism pathway
Organism: Leptonychotes weddellii (Weddell seal) (Eukaryotes > Animals > Mammals > Carnivora) (part 8 of 13)
Genes are placed on KEGG's reference pathway by orthology. The organism may not use every step.

Further reactions
* Citrate <=> beta-Citryl-L-glutamate. ATP + Citrate + L-Glutamate <=> ADP + Orthophosphate + beta-Citryl-L-glutamate (R10677, EC 6.3.1.17). Catalysed by beta-citrylglutamate/N-acetylaspartylglutamate synthase: RIMKLB (102741413).
* 3-Phospho-D-glyceroyl phosphate <=> 2,3-Bisphospho-D-glycerate (R01662, EC 5.4.2.4). Catalysed by bisphosphoglycerate/phosphoglycerate mutase: BPGM.
* 2,3-Bisphospho-D-glycerate <=> 3-Phospho-D-glycerate. 2,3-Bisphospho-D-glycerate + Protein histidine <=> 3-Phospho-D-glycerate + Protein N(tau)-phospho-L-histidine (R01516, EC 5.4.2.11). Catalysed by bisphosphoglycerate/phosphoglycerate mutase: BPGM.
* 2,3-Bisphospho-D-glycerate <=> 2-Phospho-D-glycerate. 2,3-Bisphospho-D-glycerate + H2O <=> 2-Phospho-D-glycerate + Orthophosphate (R09532, EC 3.1.3.80). Catalysed by multiple inositol-polyphosphate phosphatase / 2,3-bisphosphoglycerate 3-phosphatase: MINPP1 (102735694).
* D-Ribulose 5-phosphate <=> D-Ribulose. ATP + D-Ribulose <=> ADP + D-Ribulose 5-phosphate (R01526, EC 2.7.1.47). Catalysed by D-ribulokinase: FGGY (102748579).
* GTP <=> GMP. GTP + H2O <=> GMP + Diphosphate (R00426, EC 3.6.1.9). Catalysed by ectonucleotide pyrophosphatase/phosphodiesterase family member 1/3: ENPP3, ENPP1.
* GMP <=> GDP. GDP + H2O <=> GMP + Orthophosphate (R00328, EC 3.6.1.5, 3.6.1.6). Catalysed by apyrase: ENTPD3, ENTPD8, ENTPD1; ectonucleoside triphosphate diphosphohydrolase 5/6: ENTPD5 (102733637), ENTPD6 (102743620); ectonucleoside triphosphate diphosphohydrolase 4: ENTPD4 (102736694).
* GDP <=> GTP. GTP + H2O <=> GDP + Orthophosphate (R00335, EC 3.6.1.5). Catalysed by apyrase: ENTPD3, ENTPD8, ENTPD1.
* Guanosine 3'-diphosphate 5'-triphosphate <=> Guanosine 3',5'-bis(diphosphate). Guanosine 3'-diphosphate 5'-triphosphate + H2O <=> Guanosine 3',5'-bis(diphosphate) + Orthophosphate (R03409, EC 3.6.1.11). Catalysed by exopolyphosphatase: PRUNE1 (102733922).
* Guanosine 3',5'-bis(diphosphate) <=> GDP. Guanosine 3',5'-bis(diphosphate) + H2O <=> GDP + Diphosphate (R00336, EC 3.1.7.2). Catalysed by guanosine-3',5'-bis(diphosphate) 3'-pyrophosphohydrolase: HDDC3 (102744701).
* GDP <=> GTP. GTP + Pyruvate <=> GDP + Phosphoenolpyruvate (R00430, EC 2.7.1.40). Catalysed by pyruvate kinase: PKM, 102745703; pyruvate kinase isozymes R/L: PKLR.
* GTP <=> 3',5'-Cyclic GMP. GTP <=> 3',5'-Cyclic GMP + Diphosphate (R00434, EC 4.6.1.1, 4.6.1.2). Catalysed by adenylate cyclase 1: ADCY1 (102739347); adenylate cyclase 3: ADCY3 (102741598); adenylate cyclase 4: 102729355, ADCY4 (102750941); adenylate cyclase 6: ADCY6 (102734024); adenylate cyclase 7: ADCY7 (102732736); adenylate cyclase 8: ADCY8 (102733005); adenylate cyclase 9: ADCY9 (102728665); adenylate cyclase 10: ADCY10 (102736576), 102742249; guanylate cyclase soluble subunit alpha: GUCY1A2 (102726502), GUCY1A1 (102742433); guanylate cyclase soluble subunit beta: 102738224, GUCY1B1 (102743018); heat-stable enterotoxin receptor: GUCY2C (102729228); guanylate cyclase 2D/E: GUCY2D (102740295), 102740621; guanylate cyclase 2F: GUCY2F (102736168); atrial natriuretic peptide receptor 1: INTS3 (102748387); atrial natriuretic peptide receptor 2: NPR2 (102743744); guanylate cyclase 2G: 102734402.
* 3',5'-Cyclic GMP <=> GMP. 3',5'-Cyclic GMP + H2O <=> GMP (R01234, EC 3.1.4.17, 3.1.4.35). Catalysed by cGMP-inhibited 3',5'-cyclic phosphodiesterase B: PDE3B (102737416); dual 3',5'-cyclic-AMP and -GMP phosphodiesterase 11: PDE11A (102727503); calcium/calmodulin-dependent 3',5'-cyclic nucleotide phosphodiesterase: PDE1A (102745391), PDE1B (102746138), PDE1C (102747638); rod cGMP-specific 3',5'-cyclic phosphodiesterase subunit beta: 102748639; cone cGMP-specific 3',5'-cyclic phosphodiesterase subunit alpha': PDE6C (102726924); retinal rod rhodopsin-sensitive cGMP 3',5'-cyclic phosphodiesterase subunit delta: PDE6D (102735562); retinal rod rhodopsin-sensitive cGMP 3',5'-cyclic phosphodiesterase subunit gamma: PDE6G (102736292); retinal cone rhodopsin-sensitive cGMP 3',5'-cyclic phosphodiesterase subunit gamma: PDE6H (102727605); high affinity cGMP-specific 3',5'-cyclic phosphodiesterase 9: PDE9A (102732183); cGMP-specific 3',5'-cyclic phosphodiesterase: PDE5A (102751052); cGMP-dependent 3',5'-cyclic phosphodiesterase: PDE2A (102746653); cAMP and cAMP-inhibited cGMP 3',5'-cyclic phosphodiesterase 10: PDE10A (102738356); cGMP-inhibited 3',5'-cyclic phosphodiesterase A: PDE3A (102737336).
* Guanine <=> GMP. GMP + Diphosphate <=> Guanine + 5-Phospho-alpha-D-ribose 1-diphosphate (R01229, EC 2.4.2.8). Catalysed by hypoxanthine phosphoribosyltransferase: HPRT1 (102734606), 102740058.
* Xanthine <=> Xanthosine 5'-phosphate. Xanthosine 5'-phosphate + Diphosphate <=> Xanthine + 5-Phospho-alpha-D-ribose 1-diphosphate (R02142, EC 2.4.2.8). Catalysed by hypoxanthine phosphoribosyltransferase: HPRT1, 102740058.
* Xanthosine 5'-phosphate <=> Xanthosine. Xanthosine 5'-phosphate + H2O <=> Xanthosine + Orthophosphate (R02719, EC 3.1.3.5). Catalysed by 5'-nucleotidase: NT5C1A, NT5C2, NT5C, NT5C1B, NT5DC4, NT5M; 5'-nucleotidase: NT5E.
* Xanthosine <=> Xanthine. Xanthosine + Orthophosphate <=> Xanthine + alpha-D-Ribose 1-phosphate (R02297, EC 2.4.2.1). Catalysed by purine-nucleoside phosphorylase: PNP.
* 1-Methylxanthine <=> 1,7-Dimethylxanthine. 1,7-Dimethylxanthine <=> 1-Methylxanthine (R07943, EC 1.14.14.1). Catalysed by cytochrome P450 family 1 subfamily A2: 102742108.
* 1,7-Dimethylxanthine <=> 5-Acetylamino-6-formylamino-3-methyluracil (R07940, EC 2.3.1.5). Catalysed by arylamine N-acetyltransferase: 102735960.
* 1,7-Dimethylxanthine <=> 1,7-Dimethyluric acid (R07945, EC 1.14.14.1). Catalysed by cytochrome P450 family 1 subfamily A2: 102742108.
* 1,7-Dimethylxanthine <=> 1,7-Dimethyluric acid. 1,7-Dimethylxanthine + Oxygen + H2O <=> 1,7-Dimethyluric acid + Hydrogen peroxide (R07977, EC 1.17.3.2). Catalysed by xanthine dehydrogenase/oxidase: XDH.
* dGTP <=> dGMP. dGTP + H2O <=> dGMP + Diphosphate (R01855, EC 3.6.1.-). Catalysed by XTP/dITP diphosphohydrolase: ITPA (102727395).
* Deoxyguanosine <=> dGMP. ATP + Deoxyguanosine <=> ADP + dGMP (R01967, EC 2.7.1.113). Catalysed by deoxycitidine/deoxyadenosine/deoxyguanosine kinase: DCK (102729901); deoxyguanosine kinase: DGUOK (102732987), DGUOK (102739466).
* Deoxyguanosine <=> dGMP. dGMP + H2O <=> Deoxyguanosine + Orthophosphate (R01968, EC 3.1.3.5, 3.1.3.89). Catalysed by 5'-nucleotidase: NT5C1A, NT5C2, NT5C, NT5C1B, NT5DC4, NT5M; 5'-deoxynucleotidase: HDDC2 (102745551); 5'-nucleotidase: NT5E.
* Deoxyguanosine <=> Guanine. Deoxyguanosine + Orthophosphate <=> Guanine + 2-Deoxy-D-ribose 1-phosphate (R01969, EC 2.4.2.1). Catalysed by purine-nucleoside phosphorylase: PNP.
* Dihydrofolate <=> Folate. Dihydrofolate + NAD+ <=> Folate + NADH + H+ (R02235, EC 1.5.1.3). Catalysed by dihydrofolate reductase: DHFR.
* Folate <=> Tetrahydrofolate. Tetrahydrofolate + 2 NAD+ <=> Folate + 2 NADH + 2 H+ (R00937, EC 1.5.1.3). Catalysed by dihydrofolate reductase: DHFR.
* Tetrahydrofolate <=> 10-Formyltetrahydrofolate. 10-Formyltetrahydrofolate + NADP+ + H2O <=> Tetrahydrofolate + CO2 + NADPH + H+ (R00941, EC 1.5.1.6). Catalysed by formyltetrahydrofolate dehydrogenase: ALDH1L1 (102746407), ALDH1L2 (102749777).
* 5,10-Methylenetetrahydrofolate <=> 5-Methyltetrahydrofolate. 5-Methyltetrahydrofolate + NADP+ <=> 5,10-Methylenetetrahydrofolate + NADPH + H+ (R01224, EC 1.5.1.53). Catalysed by methylenetetrahydrofolate reductase (NADPH): MTHFR (102742884).
* Tetrahydrofolate <=> Folinic acid. Folinic acid + L-Glutamate <=> Tetrahydrofolate + N-Formyl-L-glutamate (R03189, EC 2.1.2.5). Catalysed by glutamate formiminotransferase / formiminotetrahydrofolate cyclodeaminase: FTCD.
* Folinic acid <=> 5,10-Methenyltetrahydrofolate. ATP + Folinic acid + H+ <=> ADP + Orthophosphate + 5,10-Methenyltetrahydrofolate (R02301, EC 6.3.3.2). Catalysed by 5-formyltetrahydrofolate cyclo-ligase: MTHFS (102726516).
* 5,10-Methenyltetrahydrofolate <=> 5-Formiminotetrahydrofolate. 5-Formiminotetrahydrofolate + H+ <=> 5,10-Methenyltetrahydrofolate + Ammonia (R02302, EC 4.3.1.4). Catalysed by glutamate formiminotransferase / formiminotetrahydrofolate cyclodeaminase: FTCD.
* Tetrahydrofolate <=> 10-Formyltetrahydrofolate. L-Methionyl-tRNA + 10-Formyltetrahydrofolate <=> Tetrahydrofolate + N-Formylmethionyl-tRNA (R03940, EC 2.1.2.9). Catalysed by methionyl-tRNA formyltransferase: MTFMT (102725806).
* Tetrahydrofolate <=> 5,10-Methenyltetrahydrofolate. 5'-Phosphoribosylglycinamide + 5,10-Methenyltetrahydrofolate + H2O <=> 5'-Phosphoribosyl-N-formylglycinamide + Tetrahydrofolate (R04326, EC 2.1.2.2). Catalysed by phosphoribosylamine--glycine ligase / phosphoribosylglycinamide formyltransferase / phosphoribosylformylglycinamidine cyclo-ligase: GART.
* Folate <=> Tetrahydrofolate. Tetrahydrofolate + 2 NADP+ <=> Folate + 2 NADPH + 2 H+ (R00940, EC 1.5.1.3). Catalysed by dihydrofolate reductase: DHFR.
* Dihydrofolate <=> Folate. Dihydrofolate + NADP+ <=> Folate + NADPH + H+ (R02236, EC 1.5.1.3). Catalysed by dihydrofolate reductase: DHFR.
* L-Methionine <=> 4-Methylthio-2-oxobutanoic acid. L-Methionine + H2O + Oxygen <=> 4-Methylthio-2-oxobutanoic acid + Ammonia + Hydrogen peroxide (R00648, EC 1.4.3.2). Catalysed by L-amino-acid oxidase: 102726268, 102739706.
* Methanethiol <=> Hydrogen sulfide. Methanethiol + Oxygen + H2O <=> Hydrogen sulfide + Formaldehyde + Hydrogen peroxide (R01851, EC 1.8.3.4). Catalysed by methanethiol oxidase: SELENBP1 (102741330).
* Thiosulfate <=> Sulfite. Thiosulfate + Cyanide ion <=> Sulfite + Thiocyanate (R01931, EC 2.8.1.1). Catalysed by thiosulfate/3-mercaptopyruvate sulfurtransferase: TST, MPST.
* ADP <=> AMP. ADP + H2O <=> AMP + Orthophosphate (R00122, EC 3.6.1.5). Catalysed by apyrase: ENTPD3, ENTPD8, ENTPD1.
* AMP <=> Adenosine. ATP + Adenosine <=> ADP + AMP (R00185, EC 2.7.1.20). Catalysed by adenosine kinase: ADK (102748844).
* Adenosine <=> Adenine. Adenosine + Orthophosphate <=> Adenine + alpha-D-Ribose 1-phosphate (R01561, EC 2.4.2.1). Catalysed by purine-nucleoside phosphorylase: PNP; purine-nucleoside/S-methyl-5'-thioadenosine phosphorylase / adenosine deaminase: LACC1.
* AMP <=> Adenine. AMP + Diphosphate <=> Adenine + 5-Phospho-alpha-D-ribose 1-diphosphate (R00190, EC 2.4.2.7). Catalysed by adenine phosphoribosyltransferase: APRT (102749565).
* P1,P4-Bis(5'-adenosyl)tetraphosphate <=> ATP. P1,P4-Bis(5'-adenosyl)tetraphosphate + H2O <=> ATP + AMP (R00184, EC 3.6.1.17). Catalysed by bis(5'-nucleosidyl)-tetraphosphatase: NUDT2 (102748665).
* ATP <=> AMP. ATP + H2O <=> AMP + Diphosphate (R00087, EC 3.6.1.9). Catalysed by ectonucleotide pyrophosphatase/phosphodiesterase family member 1/3: ENPP3, ENPP1.
* ATP <=> 3',5'-Cyclic AMP. ATP <=> 3',5'-Cyclic AMP + Diphosphate (R00089, EC 4.6.1.1). Catalysed by adenylate cyclase 1: ADCY1; adenylate cyclase 3: ADCY3; adenylate cyclase 4: 102729355, ADCY4; adenylate cyclase 6: ADCY6; adenylate cyclase 7: ADCY7; adenylate cyclase 8: ADCY8; adenylate cyclase 9: ADCY9; adenylate cyclase 10: ADCY10, 102742249.
* 3',5'-Cyclic AMP <=> AMP. 3',5'-Cyclic AMP + H2O <=> AMP (R00191, EC 3.1.4.17, 3.1.4.53). Catalysed by cAMP-specific phosphodiesterase 4: PDE4A (102725625), PDE4B (102745857), PDE4D (102746924), PDE4C (102749607); cGMP-inhibited 3',5'-cyclic phosphodiesterase B: PDE3B; dual 3',5'-cyclic-AMP and -GMP phosphodiesterase 11: PDE11A; calcium/calmodulin-dependent 3',5'-cyclic nucleotide phosphodiesterase: PDE1A, PDE1B, PDE1C; cGMP-dependent 3',5'-cyclic phosphodiesterase: PDE2A; high affinity cAMP-specific 3',5'-cyclic phosphodiesterase 7: PDE7B (102730964), PDE7A (102740804); high affinity cAMP-specific and IBMX-insensitive 3',5'-cyclic phosphodiesterase 8: PDE8B (102736197), PDE8A (102737208); cAMP and cAMP-inhibited cGMP 3',5'-cyclic phosphodiesterase 10: PDE10A; cGMP-inhibited 3',5'-cyclic phosphodiesterase A: PDE3A.
* dATP <=> dADP. dATP + Pyruvate <=> dADP + Phosphoenolpyruvate (R01138, EC 2.7.1.40). Catalysed by pyruvate kinase: PKM, 102745703; pyruvate kinase isozymes R/L: PKLR.
* dADP <=> dAMP. ATP + dAMP <=> ADP + dADP (R01547, EC 2.7.4.3). Catalysed by adenylate kinase: AK2, AK7, AK5, AK8, AK4, AK1, 115937697, 115945121; adenylate kinase: 102725764, AK6, 102740264, 102748257; adenylate/nucleoside-diphosphate kinase: AK9.
* dAMP <=> Deoxyadenosine. dAMP + H2O <=> Deoxyadenosine + Orthophosphate (R02088, EC 3.1.3.5, 3.1.3.89). Catalysed by 5'-nucleotidase: NT5C1A, NT5C2, NT5C, NT5C1B, NT5DC4, NT5M; 5'-deoxynucleotidase: HDDC2; 5'-nucleotidase: NT5E.
* Deoxyadenosine <=> Deoxyinosine. Deoxyadenosine + H2O <=> Deoxyinosine + Ammonia (R02556, EC 3.5.4.4). Catalysed by adenosine deaminase: ADA; adenosine deaminase CECR1: ADA2.
* Deoxyadenosine <=> Adenine. Deoxyadenosine + Orthophosphate <=> Adenine + 2-Deoxy-D-ribose 1-phosphate (R02557, EC 2.4.2.1). Catalysed by purine-nucleoside phosphorylase: PNP.
* dAMP <=> Deoxyadenosine. ATP + Deoxyadenosine <=> ADP + dAMP (R02089, EC 2.7.1.76). Catalysed by deoxycitidine/deoxyadenosine/deoxyguanosine kinase: DCK.
* Sulfite <=> Sulfate. Sulfite + Oxygen + H2O <=> Sulfate + Hydrogen peroxide (R00533, EC 1.8.3.1). Catalysed by sulfite oxidase: SUOX (102734224).
* Hydrogen sulfide <=> S-Sulfanylglutathione. Hydrogen sulfide + Glutathione + Quinone <=> S-Sulfanylglutathione + Hydroquinone (R11929, EC 1.8.5.8). Catalysed by eukaryotic sulfide quinone oxidoreductase: SQOR (102749007).
* S-Sulfanylglutathione <=> Sulfite. S-Sulfanylglutathione + Oxygen + H2O <=> Glutathione + Sulfite (R08678, EC 1.13.11.18). Catalysed by sulfur dioxygenase: ETHE1 (102748944).
* Cob(I)yrinate a,c diamide <=> Adenosyl cobyrinate a,c diamide. Cob(I)yrinate a,c diamide + ATP <=> Adenosyl cobyrinate a,c diamide + Triphosphate (R05220, EC 2.5.1.17). Catalysed by cob(I)alamin adenosyltransferase: MMAB.
* 1-(5'-Phosphoribosyl)-5-amino-4-imidazolecarboxamide <=> 5-Amino-4-imidazolecarboxyamide. 1-(5'-Phosphoribosyl)-5-amino-4-imidazolecarboxamide + Diphosphate <=> 5-Amino-4-imidazolecarboxyamide + 5-Phospho-alpha-D-ribose 1-diphosphate (R04378, EC 2.4.2.7). Catalysed by adenine phosphoribosyltransferase: APRT.
* Hypoxanthine <=> Deoxyinosine. Deoxyinosine + Orthophosphate <=> Hypoxanthine + 2-Deoxy-D-ribose 1-phosphate (R02748, EC 2.4.2.1). Catalysed by purine-nucleoside phosphorylase: PNP.
* IMP <=> Hypoxanthine. IMP + Diphosphate <=> Hypoxanthine + 5-Phospho-alpha-D-ribose 1-diphosphate (R01132, EC 2.4.2.8). Catalysed by hypoxanthine phosphoribosyltransferase: HPRT1, 102740058.
* IMP <=> GMP. IMP + Ammonia + NADP+ <=> GMP + NADPH + H+ (R01134, EC 1.7.1.7). Catalysed by GMP reductase: GMPR (102739841), GMPR2 (102750355).
* Dimethylallyl diphosphate <=> tRNA containing 6-isopentenyladenosine. Dimethylallyl diphosphate + tRNA adenine <=> Diphosphate + tRNA containing 6-isopentenyladenosine (R01122, EC 2.5.1.75). Catalysed by tRNA dimethylallyltransferase: TRIT1 (102747968).
* 3-Methyl-2-oxobutanoic acid <=> [Dihydrolipoyllysine-residue (2-methylpropanoyl)transferase] S-(2-methylpropanoyl)dihydrolipoyllysine. 3-Methyl-2-oxobutanoic acid + Enzyme N6-(lipoyl)lysine <=> [Dihydrolipoyllysine-residue (2-methylpropanoyl)transferase] S-(2-methylpropanoyl)dihydrolipoyllysine + CO2 (R01701, EC 1.2.4.4). Catalysed by 2-oxoisovalerate dehydrogenase E1 component subunit alpha: BCKDHA; 2-oxoisovalerate dehydrogenase E1 component subunit beta: BCKDHB.
* 2-Oxobutanoate <=> 2-(alpha-Hydroxypropyl)thiamine diphosphate. 2-Oxobutanoate + Thiamin diphosphate <=> 2-(alpha-Hydroxypropyl)thiamine diphosphate + CO2 (R10996, EC 1.2.4.4). Catalysed by 2-oxoisovalerate dehydrogenase E1 component subunit alpha: BCKDHA; 2-oxoisovalerate dehydrogenase E1 component subunit beta: BCKDHB.
* 2-(alpha-Hydroxypropyl)thiamine diphosphate <=> Enzyme N6-(S-propyldihydrolipoyl)lysine. 2-(alpha-Hydroxypropyl)thiamine diphosphate + Enzyme N6-(lipoyl)lysine <=> Enzyme N6-(S-propyldihydrolipoyl)lysine + Thiamin diphosphate (R10997, EC 1.2.4.4). Catalysed by 2-oxoisovalerate dehydrogenase E1 component subunit alpha: BCKDHA; 2-oxoisovalerate dehydrogenase E1 component subunit beta: BCKDHB.
* (S)-3-Methyl-2-oxopentanoic acid <=> [Dihydrolipoyllysine-residue (2-methylpropanoyl)transferase] S-(2-methylbutanoyl)dihydrolipoyllysine. (S)-3-Methyl-2-oxopentanoic acid + Enzyme N6-(lipoyl)lysine <=> [Dihydrolipoyllysine-residue (2-methylpropanoyl)transferase] S-(2-methylbutanoyl)dihydrolipoyllysine + CO2 (R04225, EC 1.2.4.4). Catalysed by 2-oxoisovalerate dehydrogenase E1 component subunit alpha: BCKDHA; 2-oxoisovalerate dehydrogenase E1 component subunit beta: BCKDHB.
* D-Fructose <=> D-Fructose 6-phosphate. ATP + D-Fructose <=> ADP + D-Fructose 6-phosphate (R00760, EC 2.7.1.1). Catalysed by hexokinase: 102735387, HKDC1, HK1, HK3.
* D-Fructose <=> D-Fructose 1-phosphate. ATP + D-Fructose <=> ADP + D-Fructose 1-phosphate (R00866, EC 2.7.1.3). Catalysed by ketohexokinase: KHK (102748388).
* D-Fructose 1-phosphate <=> Glycerone phosphate. D-Fructose 1-phosphate <=> Glycerone phosphate + D-Glyceraldehyde (R02568, EC 4.1.2.13). Catalysed by fructose-bisphosphate aldolase, class I: ALDOB, ALDOA, ALDOC.
* alpha-D-Glucose <=> beta-D-Glucose (R01602, EC 5.1.3.3). Catalysed by aldose 1-epimerase: GALM.
* beta-D-Glucose <=> beta-D-Glucose 6-phosphate. ATP + beta-D-Glucose <=> ADP + beta-D-Glucose 6-phosphate (R01600, EC 2.7.1.1, 2.7.1.2). Catalysed by hexokinase: 102735387, HKDC1, HK1, HK3; glucokinase: GCK.
* beta-D-Glucose <=> beta-D-Glucose 6-phosphate. beta-D-Glucose + ADP <=> beta-D-Glucose 6-phosphate + AMP (R09086, EC 2.7.1.147). Catalysed by ADP-dependent glucokinase: ADPGK.
* alpha-D-Glucose <=> Dextrin. Dextrin + H2O <=> D-Glucose + Dextrin (R01791, EC 3.2.1.10, 3.2.1.3). Catalysed by sucrase-isomaltase: SI (102741121); maltase-glucoamylase: MGAM (102732629).
* alpha-D-Glucose 6-phosphate <=> alpha-D-Glucose. alpha-D-Glucose 6-phosphate + H2O <=> alpha-D-Glucose + Orthophosphate (R01788, EC 3.1.3.9). Catalysed by glucose-6-phosphatase: G6PC2 (102736031), G6PC3 (102744847), G6PC (102747580).
* (Man)1 (Ser/Thr)1 <=> (GlcNAc)1 (Man)1 (Ser/Thr)1. UDP-N-acetyl-D-glucosamine + G13027 <=> UDP + G13026 (R07619, EC 2.4.1.-). Catalysed by beta-1,2-N-acetylglucosaminyltransferase: POMGNT1 (102733429).
* CTP <=> CMP. CTP + H2O <=> CMP + Diphosphate (R00515, EC 3.6.1.9, 3.6.1.-). Catalysed by ectonucleotide pyrophosphatase/phosphodiesterase family member 1/3: ENPP3, ENPP1; putative bifunctional nucleoside triphosphate pyrophosphatase / methyltransferase: ASMTL (102750563).
* CMP <=> Cytidine. CMP + H2O <=> Cytidine + Orthophosphate (R00511, EC 3.1.3.5, 3.1.3.91). Catalysed by 5'-nucleotidase: NT5C1A, NT5C2, NT5C, NT5C1B, NT5DC4, NT5M; 5'-nucleotidase: NT5E; 7-methylguanosine nucleotidase: NT5C3B (102745185), NT5C3A (102751181).
* Cytidine <=> Uridine. Cytidine + H2O <=> Uridine + Ammonia (R01878, EC 3.5.4.5). Catalysed by cytidine deaminase: CDA (102736989).
* Malonate <=> Malonyl-CoA. ATP + Malonate + CoA <=> AMP + Diphosphate + Malonyl-CoA (R12300, EC 6.2.1.76, 6.2.1.-). Catalysed by malonyl-CoA/methylmalonyl-CoA synthetase: 102727809.
* CMP <=> Cytidine. ATP + Cytidine <=> ADP + CMP (R00513, EC 2.7.1.48). Catalysed by uridine kinase: UCK2 (102730163), UCK1 (102730336), UCKL1 (102731938), 102732131.
* CMP <=> Cytidine. UTP + Cytidine <=> UDP + CMP (R00516). Catalysed by uridine kinase: UCK2, UCK1, UCKL1, 102732131.
* CMP <=> Cytidine. GTP + Cytidine <=> GDP + CMP (R00517, EC 2.7.1.48). Catalysed by uridine kinase: UCK2, UCK1, UCKL1, 102732131.
* CMP <=> Cytidine. dATP + Cytidine <=> dADP + CMP (R01548). Catalysed by uridine kinase: UCK2, UCK1, UCKL1, 102732131.
* CMP <=> Cytidine. dGTP + Cytidine <=> dGDP + CMP (R02091). Catalysed by uridine kinase: UCK2, UCK1, UCKL1, 102732131.
* CMP <=> Cytidine. dCTP + Cytidine <=> dCDP + CMP (R02371). Catalysed by uridine kinase: UCK2, UCK1, UCKL1, 102732131.
* CMP <=> Cytidine. dUTP + Cytidine <=> dUDP + CMP (R02372). Catalysed by uridine kinase: UCK2, UCK1, UCKL1, 102732131.
* CTP <=> CDP. CTP + H2O <=> CDP + Orthophosphate (R00569, EC 3.6.1.5). Catalysed by apyrase: ENTPD3, ENTPD8, ENTPD1.
* CDP <=> CMP. ATP + CMP <=> ADP + CDP (R00512, EC 2.7.4.14). Catalysed by UMP-CMP kinase: 102732620, CMPK1; UMP-CMP kinase 2, mitochondrial: CMPK2.
* CDP <=> CMP. CDP + H2O <=> CMP + Orthophosphate (R00514, EC 3.6.1.5). Catalysed by apyrase: ENTPD3, ENTPD8, ENTPD1.
* dCTP <=> dCMP. dCTP + H2O <=> dCMP + Diphosphate (R01668, EC 3.6.1.12). Catalysed by dCTP diphosphatase: DCTPP1 (102727322).
* UTP <=> UDP. UTP + H2O <=> UDP + Orthophosphate (R00159, EC 3.6.1.5). Catalysed by apyrase: ENTPD3, ENTPD8, ENTPD1.
* dUDP <=> dUMP. ATP + dUMP <=> ADP + dUDP (R02098, EC 2.7.4.9). Catalysed by dTMP kinase: 102734541.
* dUMP <=> dCMP. dCMP + H2O <=> dUMP + Ammonia (R01663, EC 3.5.4.12). Catalysed by dCMP deaminase: 102739609.
* L-Lysine + Biotin <=> Biocytin. Biocytin + H2O <=> Biotin + L-Lysine (R01077, EC 3.5.1.12). Catalysed by biotinidase: BTD (102732709).
* D-Proline <=> 1-Pyrroline-2-carboxylate. D-Proline + Oxygen <=> 1-Pyrroline-2-carboxylate + Hydrogen peroxide (R02894, EC 1.4.3.3). Catalysed by D-amino-acid oxidase: DAO.
* Cadaverine <=> 5-Aminopentanal. Cadaverine + H2O + Oxygen <=> 5-Aminopentanal + Ammonia + Hydrogen peroxide (R06740, EC 1.4.3.21). Catalysed by primary-amine oxidase: 102726001, AOC3 (102732661), AOC2 (102747469).
* (S)-2,3,4,5-Tetrahydropyridine-2-carboxylate <=> L-Pipecolate. L-Pipecolate + Oxygen <=> (S)-2,3,4,5-Tetrahydropyridine-2-carboxylate + Hydrogen peroxide (R02204, EC 1.5.3.7). Catalysed by sarcosine oxidase / L-pipecolate oxidase: PIPOX.
* L-Serine <=> D-Serine (R00589, EC 5.1.1.18). Catalysed by serine racemase: SRR (102732553).
* L-Serine <=> Dehydroalanine. L-Serine <=> Dehydroalanine + H2O (R00590, EC 4.3.1.17). Catalysed by L-serine/L-threonine ammonia-lyase: SDS.
* L-Serine <=> L-Cysteine. L-Serine + Hydrogen sulfide <=> L-Cysteine + H2O (R00891, EC 4.2.1.22). Catalysed by cystathionine beta-synthase: 102749825.
* L-Serine <=> 5,10-Methylenetetrahydromethanopterin. L-Serine + 5,6,7,8-Tetrahydromethanopterin <=> 5,10-Methylenetetrahydromethanopterin + Glycine + H2O (R09099, EC 2.1.2.1). Catalysed by glycine hydroxymethyltransferase: SHMT2, SHMT1.
* Chitin <=> N-Acetyl-D-glucosamine. Chitin + H2O <=> N-Acetyl-D-glucosamine + Chitin (R01206, EC 3.2.1.14). Catalysed by chitinase: 102730231, CHIA (102740471), 102743619.
* N-Acetyl-D-glucosamine <=> N-Acetyl-D-mannosamine (R01207, EC 5.1.3.8). Catalysed by N-acylglucosamine 2-epimerase: RENBP (102726912).
* Chitin <=> Chitobiose. Chitin + H2O <=> Chitobiose + Chitin (R02334, EC 3.2.1.14). Catalysed by chitinase: 102730231, CHIA, 102743619.
* Chitobiose <=> N-Acetyl-D-glucosamine. Chitobiose + H2O <=> 2 N-Acetyl-D-glucosamine (R00022, EC 3.2.1.52). Catalysed by hexosaminidase: HEXB, HEXA.
* Uroporphyrinogen I <=> Coproporphyrinogen I. Uroporphyrinogen I <=> Coproporphyrinogen I + 4 CO2 (R04972, EC 4.1.1.37). Catalysed by uroporphyrinogen decarboxylase: UROD.
* Heme <=> Biliverdin. Heme + 3 [Reduced NADPH---hemoprotein reductase] + 3 Oxygen <=> Biliverdin + CO + Fe2+ + 3 [Oxidized NADPH---hemoprotein reductase] + 3 H2O (R00311, EC 1.14.14.18). Catalysed by heme oxygenase 1: HMOX1 (102738662); heme oxygenase 2: HMOX2 (102728290).
* Heme <=> Cytochrome c. Cytochrome c <=> Apocytochrome c + Heme (R02480, EC 4.4.1.17). Catalysed by cytochrome c heme-lyase: HCCS (102737484).
* Heme <=> Heme O. Heme + H2O + trans,trans-Farnesyl diphosphate <=> Heme O + Diphosphate (R07411, EC 2.5.1.141). Catalysed by heme o synthase: 102738261.
* Heme O <=> Heme A. Heme O + H2O + 2 Acceptor <=> Heme A + 2 Reduced acceptor (R07412, EC 1.17.99.9). Catalysed by heme a synthase: COX15 (102738678).
* L-Proline <=> Hydroxyproline. L-Proline + 2-Oxoglutarate + Oxygen <=> Hydroxyproline + Succinate + CO2 (R01252, EC 1.14.11.2). Catalysed by prolyl 4-hydroxylase: P4HA2 (102727850), P4HA3 (102733546), P4HA1 (102746360).
* Hydroxyproline <=> L-1-Pyrroline-3-hydroxy-5-carboxylate. Hydroxyproline + NAD+ <=> L-1-Pyrroline-3-hydroxy-5-carboxylate + NADH + H+ (R03291, EC 1.5.1.2). Catalysed by pyrroline-5-carboxylate reductase: PYCR3, PYCR1, PYCR2.
* Hydroxyproline <=> L-1-Pyrroline-3-hydroxy-5-carboxylate. Hydroxyproline + NADP+ <=> L-1-Pyrroline-3-hydroxy-5-carboxylate + NADPH + H+ (R03293, EC 1.5.1.2). Catalysed by pyrroline-5-carboxylate reductase: PYCR3, PYCR1, PYCR2.
* Hydroxyproline <=> L-1-Pyrroline-3-hydroxy-5-carboxylate. Hydroxyproline + Quinone <=> L-1-Pyrroline-3-hydroxy-5-carboxylate + Hydroquinone (R03295, EC 1.5.5.3). Catalysed by hydroxyproline dehydrogenase: PRODH2 (102738808).
* alpha-D-Ribose 1-phosphate <=> D-Ribose 5-phosphate (R01057, EC 5.4.2.2, 5.4.2.7). Catalysed by phosphoglucomutase: PGM1; phosphoglucomutase / phosphopentomutase: PGM2.
* UMP <=> UTP. UTP + H2O <=> UMP + Diphosphate (R00662, EC 3.6.1.9, 3.6.1.-). Catalysed by ectonucleotide pyrophosphatase/phosphodiesterase family member 1/3: ENPP3, ENPP1; putative bifunctional nucleoside triphosphate pyrophosphatase / methyltransferase: ASMTL.
* UMP <=> Uridine. UMP + H2O <=> Uridine + Orthophosphate (R00963, EC 3.1.3.5). Catalysed by 5'-nucleotidase: NT5C1A, NT5C2, NT5C, NT5C1B, NT5DC4, NT5M; 5'-nucleotidase: NT5E.
* UMP <=> Uridine. UTP + Uridine <=> UDP + UMP (R00967). Catalysed by uridine kinase: UCK2, UCK1, UCKL1, 102732131.
* UMP <=> Uridine. GTP + Uridine <=> GDP + UMP (R00968, EC 2.7.1.48). Catalysed by uridine kinase: UCK2, UCK1, UCKL1, 102732131.
* UMP <=> Uridine. ITP + Uridine <=> IDP + UMP (R00970). Catalysed by uridine kinase: UCK2, UCK1, UCKL1, 102732131.
* UMP <=> Uridine. dGTP + Uridine <=> dGDP + UMP (R01880). Catalysed by uridine kinase: UCK2, UCK1, UCKL1, 102732131.
* UMP <=> Uridine. dTTP + Uridine <=> dTDP + UMP (R02097). Catalysed by uridine kinase: UCK2, UCK1, UCKL1, 102732131.
* UMP <=> Uridine. dCTP + Uridine <=> dCDP + UMP (R02327). Catalysed by uridine kinase: UCK2, UCK1, UCKL1, 102732131.
* UMP <=> Uridine. dUTP + Uridine <=> dUDP + UMP (R02332). Catalysed by uridine kinase: UCK2, UCK1, UCKL1, 102732131.
* Riboflavin <=> FMN. FMN + H2O <=> Riboflavin + Orthophosphate (R00548, EC 3.1.3.2). Catalysed by tartrate-resistant acid phosphatase type 5: ACP5 (102745696); low molecular weight phosphotyrosine protein phosphatase: ACP1; lysosomal acid phosphatase: ACP2 (102738545).
* FAD <=> FMN. FAD + H2O <=> AMP + FMN (R00160, EC 3.6.1.9). Catalysed by ectonucleotide pyrophosphatase/phosphodiesterase family member 1/3: ENPP3, ENPP1.
* Thiamin diphosphate <=> Thiamin monophosphate. Thiamin diphosphate + H2O <=> Thiamin monophosphate + Orthophosphate (R00615, EC 3.6.1.15). Catalysed by nucleoside-triphosphatase: NTPCR.
* Thiamin diphosphate <=> Thiamin triphosphate. Thiamin triphosphate + H2O <=> Thiamin diphosphate + Orthophosphate (R00618, EC 3.6.1.28). Catalysed by thiamine-triphosphatase: THTPA (102742690).
* Thiamin diphosphate <=> Thiamin triphosphate. Thiamin diphosphate + ADP <=> Thiamin triphosphate + AMP (R11319, EC 2.7.4.3). Catalysed by adenylate kinase: AK2, AK7, AK5, AK8, AK4, AK1, 115937697, 115945121.
* 1-Phosphatidyl-D-myo-inositol <=> Inositol 1-phosphate. 1-Phosphatidyl-D-myo-inositol + H2O <=> Inositol 1-phosphate + 1,2-Diacyl-sn-glycerol (R03332, EC 3.1.4.11). Catalysed by phosphatidylinositol phospholipase C, gamma-1: PLCG1; phosphatidylinositol phospholipase C, delta: PLCD3, PLCD1, PLCD4; phosphatidylinositol phospholipase C, beta: PLCB1, PLCB2, PLCB3, PLCB4; phosphatidylinositol phospholipase C, epsilon: PLCE1; phosphatidylinositol phospholipase C, zeta: PLCZ1; phosphatidylinositol phospholipase C, eta: PLCH1, 102742437.
* Inositol 1-phosphate <=> myo-Inositol. Inositol 1-phosphate + H2O <=> myo-Inositol + Orthophosphate (R01185, EC 3.1.3.25). Catalysed by myo-inositol-1(or 4)-monophosphatase: IMPA2, IMPA1.
* myo-Inositol + CDP-diacylglycerol <=> 1-Phosphatidyl-D-myo-inositol. CDP-diacylglycerol + myo-Inositol <=> CMP + 1-Phosphatidyl-D-myo-inositol (R01802, EC 2.7.8.11). Catalysed by CDP-diacylglycerol--inositol 3-phosphatidyltransferase: CDIPT (102732188).
* 1-Phosphatidyl-D-myo-inositol <=> 1-Phosphatidyl-1D-myo-inositol 3-phosphate. ATP + 1-Phosphatidyl-D-myo-inositol <=> ADP + 1-Phosphatidyl-1D-myo-inositol 3-phosphate (R03362, EC 2.7.1.137, 2.7.1.154). Catalysed by phosphatidylinositol 3-kinase: PIK3C3 (102740754); phosphatidylinositol-4-phosphate 3-kinase: PIK3C2B (102734244), PIK3C2G (102737251), PIK3C2A (102749488).
* 1-Phosphatidyl-D-myo-inositol <=> 1-Phosphatidyl-1D-myo-inositol 3-phosphate. 1-Phosphatidyl-1D-myo-inositol 3-phosphate + H2O <=> 1-Phosphatidyl-D-myo-inositol + Orthophosphate (R03363, EC 3.1.3.64, 3.1.3.67). Catalysed by myotubularin: MTM1 (102738148); phosphatidylinositol-3,4,5-trisphosphate 3-phosphatase and dual-specificity protein phosphatase PTEN: PTEN (102744825).
* 1-Phosphatidyl-D-myo-inositol <=> 1-Phosphatidyl-1D-myo-inositol 4-phosphate. 1-Phosphatidyl-1D-myo-inositol 4-phosphate + H2O <=> 1-Phosphatidyl-D-myo-inositol + Orthophosphate (R11680, EC 3.1.3.-). Catalysed by phosphatidylinositol 4-phosphatase: SACM1L (102728649); phosphatidylinositol 4-phosphatase: INPP5F (102747679).
* 1-Phosphatidyl-1D-myo-inositol 4-phosphate <=> 1-Phosphatidyl-D-myo-inositol 4,5-bisphosphate. 1-Phosphatidyl-D-myo-inositol 4,5-bisphosphate + H2O <=> 1-Phosphatidyl-1D-myo-inositol 4-phosphate + Orthophosphate (R04404, EC 3.1.3.36). Catalysed by inositol polyphosphate 5-phosphatase INPP5B/F: OCRL (102727957), INPP5B (102728867); inositol polyphosphate 5-phosphatase INPP5E: INPP5E (102745807); synaptojanin: SYNJ2 (102736692), SYNJ1 (102739713).
* 1-Phosphatidyl-1D-myo-inositol 4-phosphate <=> 1-Phosphatidyl-1D-myo-inositol 3,4-bisphosphate. ATP + 1-Phosphatidyl-1D-myo-inositol 4-phosphate <=> ADP + 1-Phosphatidyl-1D-myo-inositol 3,4-bisphosphate (R05795, EC 2.7.1.154). Catalysed by phosphatidylinositol-4-phosphate 3-kinase: PIK3C2B, PIK3C2G, PIK3C2A.
* 1-Phosphatidyl-1D-myo-inositol 3,4-bisphosphate <=> 1-Phosphatidyl-1D-myo-inositol 3-phosphate. 1-Phosphatidyl-1D-myo-inositol 3,4-bisphosphate + H2O <=> 1-Phosphatidyl-1D-myo-inositol 3-phosphate + Orthophosphate (R07299, EC 3.1.3.66). Catalysed by inositol polyphosphate-4-phosphatase: INPP4B.
* (GlcN)1 (Ino-P)1 <=> 6-(alpha-D-glucosaminyl)-1D-myo-inositol. G00144 + H2O <=> 6-(alpha-D-glucosaminyl)-1D-myo-inositol + Phosphatidate (R06623, EC 3.1.4.50). Catalysed by glycosylphosphatidylinositol phospholipase D: GPLD1 (102732488).

This pathway is Metabolic pathways - Leptonychotes weddellii (Weddell seal).
KEGG pathway lww01100
